A KEGG organism pathway
Organism: Rickettsia amblyommatis GAT-30V (Prokaryotes > Bacteria > Alphaproteobacteria > Rickettsia)
Genes are placed on KEGG's reference pathway by orthology. The organism may not use every step.

Reactions:
* Succinate semialdehyde => Succinate. Succinate semialdehyde + NAD+ + H2O <=> Succinate + NADH + H+ (R00713, EC 1.2.1.16). Catalysed by succinate-semialdehyde dehydrogenase / glutarate-semialdehyde dehydrogenase: MCE_04015.
* Succinate semialdehyde => Succinate. Succinate semialdehyde + NADP+ + H2O <=> Succinate + NADPH + H+ (R00714, EC 1.2.1.16, 1.2.1.79). Catalysed by succinate-semialdehyde dehydrogenase / glutarate-semialdehyde dehydrogenase: MCE_04015.
* NAD+ => NADP+. ATP + NAD+ <=> ADP + NADP+ (R00104, EC 2.7.1.23). Catalysed by NAD+ kinase: ppnK (MCE_03970).
* NAD+ <=> NADP+. NADPH + NAD+ + H+ <=> NADP+ + NADH + H+ (R13176, EC 7.1.1.1). Catalysed by proton-translocating NAD(P)+ transhydrogenase subunit beta: MCE_01350.

This pathway is Nicotinate and nicotinamide metabolism - Rickettsia amblyommatis GAT-30V.
KEGG pathway ram00760
Class: Metabolism > Metabolism of cofactors and vitamins
